# Cardiolipin Biosynthesis CL(22:6(4Z,7Z,10Z,13Z,16Z,19Z)/18:1(9Z)/14:0/20:2(11Z,14Z)) (SMP0241602)

Organism: Homo sapiens
Category: Metabolite Pathway / Metabolic

## Summary
Cardiolipin (CL) is an important component of the inner mitochondrial membrane where it constitutes about 20% of the total lipid composition. It is essential for the optimal function of numerous enzymes that are involved in mitochondrial energy metabolism (Wikipedia). Cardiolipin biosynthesis occurs mainly in the mitochondria, but there also exists an alternative synthesis route for CDP-diacylglycerol that takes place in the endoplasmic reticulum. This second route may supplement this pathway. All membrane-localized enzymes are coloured dark green in the image. First, dihydroxyacetone phosphate (or glycerone phosphate) from glycolysis is used by the cytosolic enzyme glycerol-3-phosphate dehydrogenase [NAD(+)] to synthesize sn-glycerol 3-phosphate. Second, the mitochondrial outer membrane enzyme glycerol-3-phosphate acyltransferase esterifies an acyl-group to the sn-1 position of sn-glycerol 3-phosphate to form 1-acyl-sn-glycerol 3-phosphate (lysophosphatidic acid or LPA). Third, the enzyme 1-acyl-sn-glycerol-3-phosphate acyltransferase converts LPA into phosphatidic acid (PA or 1,2-diacyl-sn-glycerol 3-phosphate) by esterifying an acyl-group to the sn-2 position of the glycerol backbone. PA is then transferred to the inner mitochondrial membrane to continue cardiolipin synthesis. Fourth, magnesium-dependent phosphatidate cytidylyltransferase catalyzes the conversion of PA into CDP-diacylglycerol. Fifth, CDP-diacylglycerol--glycerol-3-phosphate 3-phosphatidyltransferase synthesizes phosphatidylglycerophosphate (PGP). Sixth, phosphatidylglycerophosphatase and protein-tyrosine phosphatase dephosphorylates PGP to form phosphatidylglycerol (PG). Last, cardiolipin synthase catalyzes the synthesis of cardiolipin by transferring a phosphatidyl group from a second CDP-diacylglycerol to PG. It requires a divalent metal cation cofactor.

## Proteins
Glycerol-3-phosphate dehydrogenase [NAD(+)], cytoplasmic (GPD1, P21695); 1-Acyl-sn-glycerol-3-phosphate acyltransferase epsilon (AGPAT5, Q9NUQ2); Phosphatidate cytidylyltransferase 2 (CDS2, O95674); CDP-diacylglycerol--glycerol-3-phosphate 3-phosphatidyltransferase, mitochondrial (PGS1, Q32NB8); Phosphatidylglycerophosphatase and protein-tyrosine phosphatase 1 (PTPMT1, Q8WUK0); Cardiolipin synthase (CRLS1, Q9UJA2); Glycerol-3-phosphate acyltransferase

## Genes in the diagram
GPAM

## Metabolites
CDP-DG(22:6(4Z,7Z,10Z,13Z,16Z,19Z)/18:1(9Z)); Coenzyme A; Cytidine monophosphate; Cytidine triphosphate; Dihydroxyacetone phosphate; Docosahexaenoyl-CoA; Glycerol 3-phosphate; Hydrogen Ion; LysoPA(22:6(4Z,7Z,10Z,13Z,16Z,19Z)/0:0); NAD; NADH; Oleoyl-CoA; PA(22:6(4Z,7Z,10Z,13Z,16Z,19Z)/18:1(9Z)); PG(16:0/16:0); PGP(22:6(4Z,7Z,10Z,13Z,16Z,19Z)/18:1(9Z)); Phosphate; Pyrophosphate; Water

## Reactions among these elements
1. Dihydroxyacetone phosphate + NADH => Glycerol 3-phosphate + NAD; catalyst: Glycerol-3-phosphate dehydrogenase [NAD(+)], cytoplasmic (GPD1)
2. Docosahexaenoyl-CoA + Glycerol 3-phosphate => Coenzyme A + LysoPA(22:6(4Z,7Z,10Z,13Z,16Z,19Z)/0:0); catalyst: Glycerol-3-phosphate acyltransferase (GPAM)
3. LysoPA(22:6(4Z,7Z,10Z,13Z,16Z,19Z)/0:0) + Oleoyl-CoA => PA(22:6(4Z,7Z,10Z,13Z,16Z,19Z)/18:1(9Z)) + Coenzyme A; catalyst: 1-Acyl-sn-glycerol-3-phosphate acyltransferase epsilon (AGPAT5)
4. Cytidine triphosphate + PA(22:6(4Z,7Z,10Z,13Z,16Z,19Z)/18:1(9Z)) => Pyrophosphate + CDP-DG(22:6(4Z,7Z,10Z,13Z,16Z,19Z)/18:1(9Z)); catalyst: Phosphatidate cytidylyltransferase 2 (CDS2)
5. CDP-DG(22:6(4Z,7Z,10Z,13Z,16Z,19Z)/18:1(9Z)) + Glycerol 3-phosphate => PGP(22:6(4Z,7Z,10Z,13Z,16Z,19Z)/18:1(9Z)) + Cytidine monophosphate; catalyst: CDP-diacylglycerol--glycerol-3-phosphate 3-phosphatidyltransferase, mitochondrial (PGS1)

## References
PMID 16678169, PMID 21173190, PMID 22409430, PMID 16460752, PMID 24549054, PMID 7772607, PMID 14702039, PMID 17974005